Anaplerotic Reactions in Streptococcus sanguinis SK36
Subsystem of EMBL GEMs Streptococcus sanguinis SK36, a genome-scale metabolic model of Streptococcus sanguinis SK36. It holds 3 reactions and 4 genes.
The model file names no subsystems; reactions are grouped by the subsystem or pathway that their identifiers have in BiGG, VMH, KEGG or MetaCyc, so a group may be only a fragment of its pathway.

1. Malic enzyme (NAD) (ME1), EC 1.1.1.39
   L-Malate + NAD+ => CO2 + NADH + Pyruvate  (cytosol)
   Genes: YP_001034304.1

2. Inorganic diphosphatase (PPA), EC 3.6.1.1
   H2O + Diphosphate => H+ + 2 Phosphate  (cytosol)
   Genes: YP_001035436.1 or YP_001035680.1

3. Phosphoenolpyruvate carboxylase (PPC), EC 4.1.1.31
   CO2 + H2O + Phosphoenolpyruvate => H+ + Oxaloacetate + Phosphate  (cytosol)
   Genes: YP_001035465.1